One subsystem of NL_bin_6_pep (JianfengLiu1/Biohydrogen_GEMs_iMeta), a genome-scale metabolic model of an organism or community that the file does not name: 3 reactions and 1 gene.
The model file names no subsystems; reactions are grouped by the subsystem or pathway that their identifiers have in BiGG, VMH, KEGG or MetaCyc, so a group may be only a fragment of its pathway.

reaction | equation | compartment | EC | gene rule | PMID
CT6PT | CTP + D-Tagatose 6-phosphate -> CDP + H+ + D-Tagatose 1,6-biphosphate | cytosol | - | NL_bin_6_GM000608 | -
Galactose 1 phosphate uridylyltransferase | Alpha-D-Galactose 1-phosphate + H+ + UTP <-> Diphosphate + UDPgalactose | cytosol | 2.7.7.10, 2.7.7.64 | - | -
UT6PT | D-Tagatose 6-phosphate + UTP -> H+ + D-Tagatose 1,6-biphosphate + UDP | cytosol | - | NL_bin_6_GM000608 | -

Subsystem: Galactose metabolism